Tyrosine metabolism in Bacillus cereus BAG6O 1
Subsystem of AGORA2 Bacillus cereus BAG6O 1, a genome-scale metabolic model of Bacillus cereus BAG6O 1, version 2.01. It holds 9 reactions and 38 genes.

reaction | equation | compartment | EC | gene rule | PMID
3, 4-Dihydroxyphenylethyleneglycol:NAD+ Oxidoreductase | 3,4-Dihydroxymandelaldehyde + H+ + NADH <-> 3,4-Dihydroxyphenylethyleneglycol + NAD+ | cytosol | 1.1.1.1 | IEK_RS14205 or WP_001158488.1 or IEK_RS16245 or IEK_RS05765 or WP_001215028.1 or WP_000643940.1 or WP_000645240.1 | -
3-Maleylpyruvate cis-trans-isomerase | Maleylpyruvate <-> 3-Fumarylpyruvate | cytosol | - | WP_000710079.1 or WP_001214219.1 or WP_000727478.1 | -
prephenate dehydrogenase | NAD+ + Prephenate -> 3-(4-hydroxyphenyl)pyruvate + CO2 + NADH | cytosol | 1.3.1.12 | 1053192.3.2591_15.peg | -
4-Hydroxyphenylpyruvate:Oxygen Oxidoreductase | 3-(4-hydroxyphenyl)pyruvate + O2 -> CO2 + homogentisate | cytosol | 1.13.11.27 | (IEK_RS25485 or WP_000810910.1) or (IEK_RS25485 or WP_000810910.1) | -
Homogentisate:Oxygen 1, 2-Oxidoreductase (Decyclizing) | homogentisate + O2 -> 4-maleylacetoacetate + H+ | cytosol | 1.13.11.5 | WP_000499906.1 or IEK_RS25475 | -
4-Hydroxyphenylpyruvate:oxygen oxidoreductase (decarboxylating) | 2 3-(4-hydroxyphenyl)pyruvate + O2 -> 2 4-hydroxyphenylacetate + 2 CO2 | cytosol | - | WP_000467253.1 | -
Tyrosine Transaminase | 2-Oxoglutarate + L-tyrosine <-> 3-(4-hydroxyphenyl)pyruvate + L-glutamate | cytosol | 2.6.1.1, 2.6.1.5, 2.6.1.57, 2.6.1.9 | 1053192.3.1800_21.peg or 1053192.3.2478_21.peg or 1053192.3.2590_17_20.peg or 1053192.3.2590_17_20.peg or 1053192.3.2805_21.peg or 1053192.3.2869_21.peg or 1053192.3.2988_21.peg or 1053192.3.3014_21.peg or 1053192.3.3530_21.peg or 1053192.3.3934_16_21.peg or 1053192.3.3934_16_21.peg or 1053192.3.3962_17_20.peg or 1053192.3.3962_17_20.peg or 1053192.3.638_21.peg or 1053192.3.643_21.peg | -
PrephenateNADP+ oxidoreductase(decarboxylating) | NADP+ + Prephenate -> 3-(4-hydroxyphenyl)pyruvate + CO2 + NADPH | cytosol | 1.3.1.13 | IEK_RS12770 or WP_000335164.1 | -
ATP:[protein]-L-tyrosine O-phosphotransferase (receptor-type) | ATP + H+ + Protein tyrosine <-> Protein Tyrosine Phosphate + ADP | cytosol | - | WP_000890217.1 or WP_000438987.1 or WP_000270711.1 or WP_000488134.1 or WP_000648902.1 or WP_000460016.1 or WP_000532280.1 or WP_000644081.1 | -